Propanoate metabolism in Ruminococcaceae bacterium CPB6
Subsystem of 1572656.0 (lanl/friendlyNets), a genome-scale metabolic model of Ruminococcaceae bacterium CPB6. It holds 4 reactions and 4 genes.
The model file names no subsystems; reactions are grouped by the subsystem or pathway that their identifiers have in BiGG, VMH, KEGG or MetaCyc, so a group may be only a fragment of its pathway.

1. propanoyl-CoA:formate C-propanoyltransferase (rxn04794_c0), EC 2.3.1.-, 2.3.1.54
   CoA + 2-Oxobutyrate <-> Propionyl-CoA + Formate  (cytosol)
   Genes: WP_086036724.1

2. propanoyl-CoA:phosphate propanoyltransferase (rxn00670_c0), EC 2.3.1.-, 2.3.1.222, 2.3.1.8
   Phosphate + Propionyl-CoA <-> Propionyl phosphate + CoA  (cytosol)
   Genes: WP_086036304.1

3. glycerone-phosphate phosphate-lyase (methylglyoxal-forming) (rxn00748_c0), EC 4.2.3.3
   Glycerone-phosphate -> 2-Oxopropanal + Phosphate  (cytosol)
   Genes: WP_086034862.1

4. aldose reductase (methylglyoxal) (rxn01832_c0), EC 1.1.1.-
   NADPH + H+ + 2-Oxopropanal <-> Acetol + NADP  (cytosol)
   Genes: WP_086035357.1

Genes: WP_086036724.1, WP_086034862.1, WP_086036304.1, WP_086035357.1